Lipids in an organism or community that the file does not name
Subsystem of SRR9219977.asm1 (Gibbons-Lab/2021_microbiome_course_data), a genome-scale metabolic model of an organism or community that the file does not name. It holds 3 reactions and 2 genes.
The model file names no subsystems; reactions are grouped by the subsystem or pathway that their identifiers have in BiGG, VMH, KEGG or MetaCyc, so a group may be only a fragment of its pathway.

1. 3 hydroxyacyl CoA dehydrogenase  acetoacetyl CoA, EC 1.1.1.35
   Acetoacetyl-CoA + H+ + Nicotinamide adenine dinucleotide - reduced <=> S 3 Hydroxybutyryl CoA + Nicotinamide adenine dinucleotide  (cytosol)
   Genes: k141_114_239
   Rhea 30799, 30800; KEGG R01975; MetaNetX MNXR100541

2. 3 hydroxyacyl CoA dehydrogenase
   3-Hydroxy-2-methylpropanoate + Nicotinamide adenine dinucleotide => H+ + S Methylmalonate semialdehyde + Nicotinamide adenine dinucleotide - reduced  (cytosol)
   Genes: k141_114_239
   MetaNetX MNXR100553

3. B-ketoacyl synthetase (n-C14:0), EC 2.3.1.41
   Acetyl-CoA + 17 H+ + 6 Malonyl CoA + 12 Nicotinamide adenine dinucleotide phosphate - reduced => 6 CO2 + 7 Coenzyme A + 5 H2O + 12 Nicotinamide adenine dinucleotide phosphate + Tetradecanoate (n-C14:0)  (cytosol)
   Genes: k141_114_317
   MetaNetX MNXR100917